One subsystem of Path2Models BMID000000141811, a genome-scale metabolic model of Bacillus coagulans 36D1: 1 reaction and 1 gene.
The model assigns no subsystems; reactions are grouped by the KEGG pathway of their KEGG reaction, so a group may be only a fragment of its pathway. Arrows are two-way because the pipeline did not curate directions.

1. 3-hydroxy-3-(4-methylpent-3-en-1-yl)glutaryl-CoA acetate-lyase (7-methyl-3-oxooct-6-enoyl-CoA-forming), EC 4.1.3.26, 4.1.3.4
   4 H(+) + acetate + 7-methyl-3-oxooct-6-enoyl-CoA OK <-> 4 H(+) + 3-hydroxy-3-(4-methylpent-3-en-1-yl)glutaryl-CoA(5-)  (intracellular)
   Genes: Bcoa_1873

Subsystem: Geraniol degradation